A KEGG organism pathway
Organism: Lacticaseibacillus styriensis (Prokaryotes > Bacteria > Bacilli > Lacticaseibacillus)
Derived from the reference map by orthology, which does not show that the pathway is active here.
Only part of this genome's gene assignments is listed here. (part 1 of 3)

## Reaction sequence 1 (genes listed for only part of it)
Step 1: Acetyl-[acyl-carrier protein] + Malonyl-[acyl-carrier protein] <=> Acetoacetyl-[acp]. Acetyl-[acyl-carrier protein] + Malonyl-[acyl-carrier protein] <=> Acetoacetyl-[acp] + CO2 + Acyl-carrier protein (R04355, EC 2.3.1.179). Catalysed by 3-oxoacyl-[acyl-carrier-protein] synthase II: fabF (LACSTY_002016).
Step 2: Acetoacetyl-[acp] <=> (3R)-3-Hydroxybutanoyl-[acyl-carrier protein]. Reaction R04533.
Step 3: (3R)-3-Hydroxybutanoyl-[acyl-carrier protein] <=> But-2-enoyl-[acyl-carrier protein]. (3R)-3-Hydroxybutanoyl-[acyl-carrier protein] <=> But-2-enoyl-[acyl-carrier protein] + H2O (R04428, EC 4.2.1.59). Catalysed by 3-hydroxyacyl-[acyl-carrier-protein] dehydratase: fabZ (LACSTY_002014).
Step 4: But-2-enoyl-[acyl-carrier protein] <=> Butyryl-[acp]. Reaction R04429 or R04430.
Step 5: Butyryl-[acp] + Malonyl-[acyl-carrier protein] <=> 3-Oxohexanoyl-[acp]. Butyryl-[acp] + Malonyl-[acyl-carrier protein] <=> 3-Oxohexanoyl-[acp] + CO2 + Acyl-carrier protein (R04952, EC 2.3.1.179). Catalysed by 3-oxoacyl-[acyl-carrier-protein] synthase II: fabF.
Step 6: 3-Oxohexanoyl-[acp] <=> (3R)-3-Hydroxyhexanoyl-[acyl-carrier protein]. Reaction R04953.
Step 7: (3R)-3-Hydroxyhexanoyl-[acyl-carrier protein] <=> trans-Hex-2-enoyl-[acp]. (3R)-3-Hydroxyhexanoyl-[acyl-carrier protein] <=> trans-Hex-2-enoyl-[acp] + H2O (R04954, EC 4.2.1.59). Catalysed by 3-hydroxyacyl-[acyl-carrier-protein] dehydratase: fabZ.
Step 8: trans-Hex-2-enoyl-[acp] <=> Hexanoyl-[acp]. Reaction R04955 or R04956.
Step 9: Hexanoyl-[acp] + Malonyl-[acyl-carrier protein] <=> 3-Oxooctanoyl-[acp]. Hexanoyl-[acp] + Malonyl-[acyl-carrier protein] <=> 3-Oxooctanoyl-[acp] + CO2 + Acyl-carrier protein (R04957, EC 2.3.1.179). Catalysed by 3-oxoacyl-[acyl-carrier-protein] synthase II: fabF.
Step 10: 3-Oxooctanoyl-[acp] <=> (3R)-3-Hydroxyoctanoyl-[acyl-carrier protein]. Reaction R04536.
Step 11: (3R)-3-Hydroxyoctanoyl-[acyl-carrier protein] <=> trans-Oct-2-enoyl-[acp]. (3R)-3-Hydroxyoctanoyl-[acyl-carrier protein] <=> trans-Oct-2-enoyl-[acp] + H2O (R04537, EC 4.2.1.59). Catalysed by 3-hydroxyacyl-[acyl-carrier-protein] dehydratase: fabZ.
Step 12: trans-Oct-2-enoyl-[acp] <=> Octanoyl-[acp]. Reaction R04958 or R04959.
Step 13: Octanoyl-[acp] + Malonyl-[acyl-carrier protein] <=> 3-Oxodecanoyl-[acp]. Octanoyl-[acp] + Malonyl-[acyl-carrier protein] <=> 3-Oxodecanoyl-[acp] + CO2 + Acyl-carrier protein (R04960, EC 2.3.1.179). Catalysed by 3-oxoacyl-[acyl-carrier-protein] synthase II: fabF.
Step 14: 3-Oxodecanoyl-[acp] <=> (3R)-3-Hydroxydecanoyl-[acyl-carrier protein]. Reaction R04534.
Step 15: (3R)-3-Hydroxydecanoyl-[acyl-carrier protein] <=> trans-Dec-2-enoyl-[acp]. (3R)-3-Hydroxydecanoyl-[acyl-carrier protein] <=> trans-Dec-2-enoyl-[acp] + H2O (R04535, EC 4.2.1.59). Catalysed by 3-hydroxyacyl-[acyl-carrier-protein] dehydratase: fabZ.
Step 16: trans-Dec-2-enoyl-[acp] <=> Decanoyl-[acp]. Reaction R04961 or R04962.
Step 17: Decanoyl-[acp] + Malonyl-[acyl-carrier protein] <=> 3-Oxododecanoyl-[acp]. Decanoyl-[acp] + Malonyl-[acyl-carrier protein] <=> 3-Oxododecanoyl-[acp] + CO2 + Acyl-carrier protein (R04963, EC 2.3.1.179). Catalysed by 3-oxoacyl-[acyl-carrier-protein] synthase II: fabF.
Step 18: 3-Oxododecanoyl-[acp] <=> (3R)-3-Hydroxydodecanoyl-[acyl-carrier protein]. Reaction R04964.
Step 19: (3R)-3-Hydroxydodecanoyl-[acyl-carrier protein] <=> trans-Dodec-2-enoyl-[acp]. (3R)-3-Hydroxydodecanoyl-[acyl-carrier protein] <=> trans-Dodec-2-enoyl-[acp] + H2O (R04965, EC 4.2.1.59). Catalysed by 3-hydroxyacyl-[acyl-carrier-protein] dehydratase: fabZ.
Step 20: trans-Dodec-2-enoyl-[acp] <=> Dodecanoyl-[acyl-carrier protein]. Reaction R04724 or R04725.
Step 21: Dodecanoyl-[acyl-carrier protein] + Malonyl-[acyl-carrier protein] <=> 3-Oxotetradecanoyl-[acp]. Dodecanoyl-[acyl-carrier protein] + Malonyl-[acyl-carrier protein] <=> 3-Oxotetradecanoyl-[acp] + CO2 + Acyl-carrier protein (R04726, EC 2.3.1.179). Catalysed by 3-oxoacyl-[acyl-carrier-protein] synthase II: fabF.
Step 22: 3-Oxotetradecanoyl-[acp] <=> (3R)-3-Hydroxytetradecanoyl-[acyl-carrier protein]. Reaction R04566.
Step 23: (3R)-3-Hydroxytetradecanoyl-[acyl-carrier protein] <=> trans-Tetradec-2-enoyl-[acp]. (3R)-3-Hydroxytetradecanoyl-[acyl-carrier protein] <=> trans-Tetradec-2-enoyl-[acp] + H2O (R04568, EC 4.2.1.59). Catalysed by 3-hydroxyacyl-[acyl-carrier-protein] dehydratase: fabZ.
Step 24: trans-Tetradec-2-enoyl-[acp] <=> Tetradecanoyl-[acp]. Reaction R04966 or R04967.
Step 25: Tetradecanoyl-[acp] + Malonyl-[acyl-carrier protein] <=> 3-Oxohexadecanoyl-[acp]. Tetradecanoyl-[acp] + Malonyl-[acyl-carrier protein] <=> 3-Oxohexadecanoyl-[acp] + CO2 + Acyl-carrier protein (R04968, EC 2.3.1.179). Catalysed by 3-oxoacyl-[acyl-carrier-protein] synthase II: fabF.
Step 26: 3-Oxohexadecanoyl-[acp] <=> (3R)-3-Hydroxypalmitoyl-[acyl-carrier protein]. Reaction R04543.
Step 27: (3R)-3-Hydroxypalmitoyl-[acyl-carrier protein] <=> trans-Hexadec-2-enoyl-[acp]. (3R)-3-Hydroxypalmitoyl-[acyl-carrier protein] <=> trans-Hexadec-2-enoyl-[acp] + H2O (R04544, EC 4.2.1.59). Catalysed by 3-hydroxyacyl-[acyl-carrier-protein] dehydratase: fabZ.
Step 28: trans-Hexadec-2-enoyl-[acp] <=> Hexadecanoyl-[acp]. Reaction R04969 or R04970.

## Reaction sequence 2 (genes listed for only part of it)
Step 1: 5-Phospho-alpha-D-ribose 1-diphosphate + L-Glutamine <=> 5-Phosphoribosylamine. 5-Phosphoribosylamine + Diphosphate + L-Glutamate <=> L-Glutamine + 5-Phospho-alpha-D-ribose 1-diphosphate + H2O (R01072, EC 2.4.2.14). Catalysed by amidophosphoribosyltransferase: purF (LACSTY_001716).
Step 2: 5-Phosphoribosylamine <=> 5'-Phosphoribosylglycinamide. ATP + 5-Phosphoribosylamine + Glycine <=> ADP + Orthophosphate + 5'-Phosphoribosylglycinamide (R04144, EC 6.3.4.13). Catalysed by phosphoribosylamine---glycine ligase: purD (LACSTY_001712).
Step 3: 5'-Phosphoribosylglycinamide <=> 5'-Phosphoribosyl-N-formylglycinamide. 10-Formyltetrahydrofolate + 5'-Phosphoribosylglycinamide <=> Tetrahydrofolate + 5'-Phosphoribosyl-N-formylglycinamide (R04325, EC 2.1.2.2). Catalysed by phosphoribosylglycinamide formyltransferase 1: purN (LACSTY_001714).
Step 4: 5'-Phosphoribosyl-N-formylglycinamide <=> 2-(Formamido)-N1-(5'-phosphoribosyl)acetamidine. ATP + 5'-Phosphoribosyl-N-formylglycinamide + L-Glutamine + H2O <=> ADP + Orthophosphate + 2-(Formamido)-N1-(5'-phosphoribosyl)acetamidine + L-Glutamate (R04463, EC 6.3.5.3). Catalysed by phosphoribosylformylglycinamidine synthase subunit PurS: purS (LACSTY_001719); phosphoribosylformylglycinamidine synthase subunit PurQ / glutaminase: purQ (LACSTY_001718); phosphoribosylformylglycinamidine synthase subunit PurL: purL (LACSTY_001717).
Step 5: 2-(Formamido)-N1-(5'-phosphoribosyl)acetamidine <=> Aminoimidazole ribotide. ATP + 2-(Formamido)-N1-(5'-phosphoribosyl)acetamidine <=> ADP + Orthophosphate + Aminoimidazole ribotide (R04208, EC 6.3.3.1). Catalysed by phosphoribosylformylglycinamidine cyclo-ligase: purM (LACSTY_001715).
Step 6: Aminoimidazole ribotide <=> 5-Carboxyamino-1-(5-phospho-D-ribosyl)imidazole. ATP + Aminoimidazole ribotide + HCO3- <=> ADP + Orthophosphate + 5-Carboxyamino-1-(5-phospho-D-ribosyl)imidazole (R07404, EC 6.3.4.18). Catalysed by 5-(carboxyamino)imidazole ribonucleotide synthase: purK (LACSTY_001721).
Step 7: 5-Carboxyamino-1-(5-phospho-D-ribosyl)imidazole <=> 1-(5-Phospho-D-ribosyl)-5-amino-4-imidazolecarboxylate (R07405, EC 5.4.99.18). Catalysed by 5-(carboxyamino)imidazole ribonucleotide mutase: purE (LACSTY_001722).
Step 8: 1-(5-Phospho-D-ribosyl)-5-amino-4-imidazolecarboxylate <=> 1-(5'-Phosphoribosyl)-5-amino-4-(N-succinocarboxamide)-imidazole. Reaction R04591.
Step 9: 1-(5'-Phosphoribosyl)-5-amino-4-(N-succinocarboxamide)-imidazole <=> 1-(5'-Phosphoribosyl)-5-amino-4-imidazolecarboxamide. 1-(5'-Phosphoribosyl)-5-amino-4-(N-succinocarboxamide)-imidazole <=> Fumarate + 1-(5'-Phosphoribosyl)-5-amino-4-imidazolecarboxamide (R04559, EC 4.3.2.2). Catalysed by adenylosuccinate lyase: purB (LACSTY_001071).
Step 10: 1-(5'-Phosphoribosyl)-5-amino-4-imidazolecarboxamide <=> 1-(5'-Phosphoribosyl)-5-formamido-4-imidazolecarboxamide. 10-Formyltetrahydrofolate + 1-(5'-Phosphoribosyl)-5-amino-4-imidazolecarboxamide <=> Tetrahydrofolate + 1-(5'-Phosphoribosyl)-5-formamido-4-imidazolecarboxamide (R04560, EC 2.1.2.3). Catalysed by phosphoribosylaminoimidazolecarboxamide formyltransferase / IMP cyclohydrolase: purH (LACSTY_001713).
Step 11: 1-(5'-Phosphoribosyl)-5-formamido-4-imidazolecarboxamide <=> IMP. IMP + H2O <=> 1-(5'-Phosphoribosyl)-5-formamido-4-imidazolecarboxamide (R01127, EC 3.5.4.10). Catalysed by phosphoribosylaminoimidazolecarboxamide formyltransferase / IMP cyclohydrolase: purH.

## Reaction sequence 3 (genes listed for only part of it)
Step 1: 5-Phospho-alpha-D-ribose 1-diphosphate <=> 1-(5-Phospho-D-ribosyl)-ATP. 1-(5-Phospho-D-ribosyl)-ATP + Diphosphate <=> ATP + 5-Phospho-alpha-D-ribose 1-diphosphate (R01071, EC 2.4.2.17). Catalysed by ATP phosphoribosyltransferase: hisG (LACSTY_001415).
Step 2: 1-(5-Phospho-D-ribosyl)-ATP <=> Phosphoribosyl-AMP. 1-(5-Phospho-D-ribosyl)-ATP + H2O <=> Phosphoribosyl-AMP + Diphosphate (R04035, EC 3.6.1.31). Catalysed by phosphoribosyl-ATP pyrophosphohydrolase: hisE (LACSTY_001408).
Step 3: Phosphoribosyl-AMP <=> 5-(5-Phospho-D-ribosylaminoformimino)-1-(5-phosphoribosyl)-imidazole-4-carboxamide. Phosphoribosyl-AMP + H2O <=> 5-(5-Phospho-D-ribosylaminoformimino)-1-(5-phosphoribosyl)-imidazole-4-carboxamide (R04037, EC 3.5.4.19). Catalysed by phosphoribosyl-AMP cyclohydrolase: hisI (LACSTY_001409).
Step 4: 5-(5-Phospho-D-ribosylaminoformimino)-1-(5-phosphoribosyl)-imidazole-4-carboxamide <=> N-(5'-Phospho-D-1'-ribulosylformimino)-5-amino-1-(5''-phospho-D-ribosyl)-4-imidazolecarboxamide (R04640, EC 5.3.1.16). Catalysed by phosphoribosylformimino-5-aminoimidazole carboxamide ribotide isomerase: hisA (LACSTY_001411).
Step 5: N-(5'-Phospho-D-1'-ribulosylformimino)-5-amino-1-(5''-phospho-D-ribosyl)-4-imidazolecarboxamide <=> D-erythro-1-(Imidazol-4-yl)glycerol 3-phosphate. N-(5'-Phospho-D-1'-ribulosylformimino)-5-amino-1-(5''-phospho-D-ribosyl)-4-imidazolecarboxamide + L-Glutamine <=> D-erythro-1-(Imidazol-4-yl)glycerol 3-phosphate + 1-(5'-Phosphoribosyl)-5-amino-4-imidazolecarboxamide + L-Glutamate (R04558, EC 4.3.2.10). Catalysed by imidazole glycerol-phosphate synthase subunit HisF: hisF (LACSTY_001410); imidazole glycerol-phosphate synthase subunit HisH: hisH (LACSTY_001412).
Step 6: D-erythro-1-(Imidazol-4-yl)glycerol 3-phosphate <=> 3-(Imidazol-4-yl)-2-oxopropyl phosphate. D-erythro-1-(Imidazol-4-yl)glycerol 3-phosphate <=> 3-(Imidazol-4-yl)-2-oxopropyl phosphate + H2O (R03457, EC 4.2.1.19). Catalysed by imidazoleglycerol-phosphate dehydratase: hisB (LACSTY_001413).
Step 7: 3-(Imidazol-4-yl)-2-oxopropyl phosphate <=> L-Histidinol phosphate. L-Histidinol phosphate + 2-Oxoglutarate <=> 3-(Imidazol-4-yl)-2-oxopropyl phosphate + L-Glutamate (R03243, EC 2.6.1.9). Catalysed by histidinol-phosphate aminotransferase: hisC (LACSTY_001407), hisC (LACSTY_001417).
Step 8: L-Histidinol phosphate <=> L-Histidinol. Reaction R03013.
Step 9: L-Histidinol <=> L-Histidinal. L-Histidinol + NAD+ <=> L-Histidinal + NADH + H+ (R03012, EC 1.1.1.23). Catalysed by histidinol dehydrogenase: hisD (LACSTY_001414).
Step 10: L-Histidinal <=> L-Histidine. L-Histidinal + H2O + NAD+ <=> L-Histidine + NADH + H+ (R01163, EC 1.1.1.23). Catalysed by histidinol dehydrogenase: hisD.

## Reaction sequence 4
Step 1: ADP <=> dADP. dADP + Thioredoxin disulfide + H2O <=> Thioredoxin + ADP (R02017, EC 1.17.4.1). Catalysed by ribonucleoside-diphosphate reductase alpha chain: nrdE (LACSTY_001443); ribonucleoside-diphosphate reductase beta chain: nrdF (LACSTY_001444).
Step 2: dADP <=> dATP. ATP + dADP <=> ADP + dATP (R01137, EC 2.7.4.6). Catalysed by nucleoside-diphosphate kinase: ndk (LACSTY_000643).
Step 3: New starting compound: GDP <=> dGDP. dGDP + Thioredoxin disulfide + H2O <=> GDP + Thioredoxin (R02019, EC 1.17.4.1). Catalysed by ribonucleoside-diphosphate reductase alpha chain: nrdE; ribonucleoside-diphosphate reductase beta chain: nrdF.
Step 4: dGDP <=> dGTP. ATP + dGDP <=> ADP + dGTP (R01857, EC 2.7.4.6). Catalysed by nucleoside-diphosphate kinase: ndk.
Step 5: New starting compound: CDP <=> dCDP. dCDP + Thioredoxin disulfide + H2O <=> Thioredoxin + CDP (R02024, EC 1.17.4.1). Catalysed by ribonucleoside-diphosphate reductase alpha chain: nrdE; ribonucleoside-diphosphate reductase beta chain: nrdF.
Step 6: dCDP <=> dCTP. ATP + dCDP <=> ADP + dCTP (R02326, EC 2.7.4.6). Catalysed by nucleoside-diphosphate kinase: ndk.
Step 7: New starting compound: UDP <=> dUDP. dUDP + Thioredoxin disulfide + H2O <=> Thioredoxin + UDP (R02018, EC 1.17.4.1). Catalysed by ribonucleoside-diphosphate reductase alpha chain: nrdE; ribonucleoside-diphosphate reductase beta chain: nrdF.
Step 8: dUDP <=> dUTP. ATP + dUDP <=> ADP + dUTP (R02331, EC 2.7.4.6). Catalysed by nucleoside-diphosphate kinase: ndk.

## Reaction sequence 5 (genes listed for only part of it)
Step 1: alpha-D-Glucose <=> alpha-D-Glucose 6-phosphate. Reaction R01786 or R02189 or R09085.
Step 2: alpha-D-Glucose 6-phosphate <=> D-Fructose 6-phosphate. Reaction R13199.
Step 3: D-Fructose 6-phosphate <=> D-Fructose 1,6-bisphosphate. ATP + D-Fructose 6-phosphate <=> ADP + D-Fructose 1,6-bisphosphate (R00756, EC 2.7.1.11). Catalysed by 6-phosphofructokinase 1: pfkA (LACSTY_001346).
Step 4: D-Fructose 1,6-bisphosphate <=> Glycerone phosphate + D-Glyceraldehyde 3-phosphate (R01068, EC 4.1.2.13). Catalysed by fructose-bisphosphate aldolase, class II: fba (LACSTY_000452).
Step 5: Glycerone phosphate <=> D-Glyceraldehyde 3-phosphate. D-Glyceraldehyde 3-phosphate <=> Glycerone phosphate (R01015, EC 5.3.1.1). Catalysed by triosephosphate isomerase (TIM): tpiA (LACSTY_000917).
Step 6: D-Glyceraldehyde 3-phosphate <=> 3-Phospho-D-glyceroyl phosphate. Reaction R01061 or R01063.
Step 7: 3-Phospho-D-glyceroyl phosphate <=> 3-Phospho-D-glycerate. ATP + 3-Phospho-D-glycerate <=> ADP + 3-Phospho-D-glyceroyl phosphate (R01512, EC 2.7.2.3). Catalysed by phosphoglycerate kinase: LACSTY_000916.
Step 8: 3-Phospho-D-glycerate <=> 2-Phospho-D-glycerate. Reaction R01518.
Step 9: 2-Phospho-D-glycerate <=> Phosphoenolpyruvate. 2-Phospho-D-glycerate <=> Phosphoenolpyruvate + H2O (R00658, EC 4.2.1.11). Catalysed by enolase 1/2/3: eno (LACSTY_000918).
Step 10: Phosphoenolpyruvate <=> Pyruvate. ATP + Pyruvate <=> ADP + Phosphoenolpyruvate (R00200, EC 2.7.1.40). Catalysed by pyruvate kinase: pyk (LACSTY_001347).

## Reaction sequence 6 (genes listed for only part of it)
Step 1: L-Aspartate <=> 4-Phospho-L-aspartate. Reaction R00480.
Step 2: 4-Phospho-L-aspartate <=> L-Aspartate 4-semialdehyde. Reaction R02291.
Step 3: L-Aspartate 4-semialdehyde <=> (2S,4S)-4-Hydroxy-2,3,4,5-tetrahydrodipicolinate. L-Aspartate 4-semialdehyde + Pyruvate <=> (2S,4S)-4-Hydroxy-2,3,4,5-tetrahydrodipicolinate + H2O (R10147, EC 4.3.3.7). Catalysed by 4-hydroxy-tetrahydrodipicolinate synthase: dapA (LACSTY_000091).
Step 4: (2S,4S)-4-Hydroxy-2,3,4,5-tetrahydrodipicolinate <=> 2,3,4,5-Tetrahydrodipicolinate. 2,3,4,5-Tetrahydrodipicolinate + NAD+ + H2O <=> (2S,4S)-4-Hydroxy-2,3,4,5-tetrahydrodipicolinate + NADH + H+ (R04198, EC 1.17.1.8). Catalysed by 4-hydroxy-tetrahydrodipicolinate reductase: dapB (LACSTY_000090). Alternatively: 2,3,4,5-Tetrahydrodipicolinate + NADP+ + H2O <=> (2S,4S)-4-Hydroxy-2,3,4,5-tetrahydrodipicolinate + NADPH + H+ (R04199, EC 1.17.1.8). Catalysed by 4-hydroxy-tetrahydrodipicolinate reductase: dapB.
Step 5: 2,3,4,5-Tetrahydrodipicolinate <=> N-Acetyl-L-2-amino-6-oxopimelate. 2,3,4,5-Tetrahydrodipicolinate + Acetyl-CoA + H2O <=> N-Acetyl-L-2-amino-6-oxopimelate + CoA (R04364, EC 2.3.1.89). Catalysed by tetrahydrodipicolinate N-acetyltransferase: dapD (LACSTY_000093).
Step 6: N-Acetyl-L-2-amino-6-oxopimelate <=> N6-Acetyl-LL-2,6-diaminoheptanedioate. Reaction R04467.
Step 7: N6-Acetyl-LL-2,6-diaminoheptanedioate <=> LL-2,6-Diaminoheptanedioate. Reaction R02733.
Step 8: LL-2,6-Diaminoheptanedioate <=> meso-2,6-Diaminoheptanedioate (R02735, EC 5.1.1.7). Catalysed by diaminopimelate epimerase: dapF (LACSTY_000096).
Step 9: meso-2,6-Diaminoheptanedioate <=> L-Lysine. meso-2,6-Diaminoheptanedioate <=> L-Lysine + CO2 (R00451, EC 4.1.1.20). Catalysed by diaminopimelate decarboxylase: lysA (LACSTY_000094).

## Reaction sequence 7 (genes listed for only part of it)
Step 1: D-Fructose 6-phosphate <=> D-Glucosamine 6-phosphate. L-Glutamine + D-Fructose 6-phosphate <=> L-Glutamate + D-Glucosamine 6-phosphate (R00768, EC 2.6.1.16). Catalysed by glutamine---fructose-6-phosphate transaminase (isomerizing): glmS (LACSTY_000960).
Step 2: D-Glucosamine 6-phosphate <=> alpha-D-Glucosamine 1-phosphate. alpha-D-Glucosamine 1-phosphate <=> D-Glucosamine 6-phosphate (R02060, EC 5.4.2.10). Catalysed by phosphoglucosamine mutase: glmM (LACSTY_000959).
Step 3: alpha-D-Glucosamine 1-phosphate <=> N-Acetyl-alpha-D-glucosamine 1-phosphate. Acetyl-CoA + alpha-D-Glucosamine 1-phosphate <=> CoA + N-Acetyl-alpha-D-glucosamine 1-phosphate (R05332, EC 2.3.1.157). Catalysed by bifunctional UDP-N-acetylglucosamine pyrophosphorylase / glucosamine-1-phosphate N-acetyltransferase: glmU (LACSTY_002503).
Step 4: N-Acetyl-alpha-D-glucosamine 1-phosphate <=> UDP-N-acetyl-alpha-D-glucosamine. UTP + N-Acetyl-alpha-D-glucosamine 1-phosphate <=> Diphosphate + UDP-N-acetyl-alpha-D-glucosamine (R00416, EC 2.7.7.23). Catalysed by bifunctional UDP-N-acetylglucosamine pyrophosphorylase / glucosamine-1-phosphate N-acetyltransferase: glmU.
Step 5: UDP-N-acetyl-alpha-D-glucosamine <=> UDP-N-acetyl-3-(1-carboxyvinyl)-D-glucosamine. Reaction R00660.
Step 6: UDP-N-acetyl-3-(1-carboxyvinyl)-D-glucosamine <=> UDP-N-acetylmuramate. UDP-N-acetylmuramate + NAD+ <=> UDP-N-acetyl-3-(1-carboxyvinyl)-D-glucosamine + NADH + H+ (R03191, EC 1.3.1.98). Catalysed by UDP-N-acetylmuramate dehydrogenase: murB (LACSTY_000946). Alternatively: UDP-N-acetylmuramate + NADP+ <=> UDP-N-acetyl-3-(1-carboxyvinyl)-D-glucosamine + NADPH + H+ (R03192, EC 1.3.1.98). Catalysed by UDP-N-acetylmuramate dehydrogenase: murB.

## Reaction sequence 8
Step 1: IMP <=> Xanthosine 5'-phosphate. IMP + NAD+ + H2O <=> Xanthosine 5'-phosphate + NADH + H+ (R01130, EC 1.1.1.205). Catalysed by IMP dehydrogenase: guaB (LACSTY_000212).
Step 2: Xanthosine 5'-phosphate <=> GMP. ATP + Xanthosine 5'-phosphate + Ammonia <=> AMP + Diphosphate + GMP (R01230, EC 6.3.5.2). Catalysed by GMP synthase (glutamine-hydrolysing): guaA (LACSTY_001872). Alternatively: ATP + Xanthosine 5'-phosphate + L-Glutamine + H2O <=> AMP + Diphosphate + GMP + L-Glutamate (R01231, EC 6.3.5.2). Catalysed by GMP synthase (glutamine-hydrolysing): guaA.
Step 3: GMP <=> GDP. ATP + GMP <=> ADP + GDP (R00332, EC 2.7.4.8). Catalysed by guanylate kinase: gmk (LACSTY_001587).
Step 4: GDP <=> GTP. ATP + GDP <=> ADP + GTP (R00330, EC 2.7.4.6). Catalysed by nucleoside-diphosphate kinase: ndk.

## Reaction sequence 9
Step 1: Pantothenate <=> D-4'-Phosphopantothenate. ATP + Pantothenate <=> ADP + D-4'-Phosphopantothenate (R03018, EC 2.7.1.33). Catalysed by type I pantothenate kinase: coaA (LACSTY_001873).
Step 2: D-4'-Phosphopantothenate <=> (R)-4'-Phosphopantothenoyl-L-cysteine. CTP + D-4'-Phosphopantothenate + L-Cysteine <=> CMP + Diphosphate + (R)-4'-Phosphopantothenoyl-L-cysteine (R04231, EC 6.3.2.5). Catalysed by phosphopantothenoylcysteine decarboxylase / phosphopantothenate---cysteine ligase: coaBC (LACSTY_001585).
Step 3: (R)-4'-Phosphopantothenoyl-L-cysteine <=> Pantetheine 4'-phosphate. (R)-4'-Phosphopantothenoyl-L-cysteine <=> Pantetheine 4'-phosphate + CO2 (R03269, EC 4.1.1.36). Catalysed by phosphopantothenoylcysteine decarboxylase / phosphopantothenate---cysteine ligase: coaBC.
Step 4: Pantetheine 4'-phosphate <=> Dephospho-CoA. ATP + Pantetheine 4'-phosphate <=> Diphosphate + Dephospho-CoA (R03035, EC 2.7.7.3). Catalysed by pantetheine-phosphate adenylyltransferase: coaD (LACSTY_001307).
Step 5: Dephospho-CoA <=> CoA. ATP + Dephospho-CoA <=> ADP + CoA (R00130, EC 2.7.1.24). Catalysed by dephospho-CoA kinase: coaE (LACSTY_001667).

## Reaction sequence 10 (genes listed for only part of it)
Step 1: D-Fructose 6-phosphate + D-Glyceraldehyde 3-phosphate <=> D-Erythrose 4-phosphate + D-Xylulose 5-phosphate (R01067, EC 2.2.1.1). Catalysed by transketolase: LACSTY_000378.
Step 2: D-Erythrose 4-phosphate + D-Fructose 6-phosphate <=> Sedoheptulose 7-phosphate + D-Glyceraldehyde 3-phosphate. Sedoheptulose 7-phosphate + D-Glyceraldehyde 3-phosphate <=> D-Erythrose 4-phosphate + D-Fructose 6-phosphate (R08575, EC 2.2.1.2). Catalysed by transaldolase: fsa (LACSTY_000372).
Step 3: Sedoheptulose 7-phosphate + D-Glyceraldehyde 3-phosphate <=> D-Ribose 5-phosphate + D-Xylulose 5-phosphate (R01641, EC 2.2.1.1). Catalysed by transketolase: LACSTY_000378.
Step 4: D-Xylulose 5-phosphate <=> D-Ribulose 5-phosphate. Reaction R01529.
Step 5: D-Ribulose 5-phosphate <=> D-Ribose 5-phosphate. D-Ribose 5-phosphate <=> D-Ribulose 5-phosphate (R01056, EC 5.3.1.6). Catalysed by ribose 5-phosphate isomerase A: rpiA (LACSTY_002656).

## Reaction sequence 11
Step 1: D-Glucose 1-phosphate <=> dTDP-glucose. dTTP + D-Glucose 1-phosphate <=> Diphosphate + dTDP-glucose (R02328, EC 2.7.7.24). Catalysed by glucose-1-phosphate thymidylyltransferase: rfbA (LACSTY_001946).
Step 2: dTDP-glucose <=> dTDP-4-oxo-6-deoxy-D-glucose. dTDP-glucose <=> dTDP-4-oxo-6-deoxy-D-glucose + H2O (R06513, EC 4.2.1.46). Catalysed by dTDP-glucose 4,6-dehydratase: rfbB (LACSTY_001944).
Step 3: dTDP-4-oxo-6-deoxy-D-glucose <=> dTDP-4-dehydro-beta-L-rhamnose (R06514, EC 5.1.3.13). Catalysed by dTDP-4-dehydrorhamnose 3,5-epimerase: rfbC (LACSTY_001945).
Step 4: dTDP-4-dehydro-beta-L-rhamnose <=> dTDP-L-rhamnose. dTDP-L-rhamnose + NADP+ <=> dTDP-4-dehydro-beta-L-rhamnose + NADPH + H+ (R02777, EC 1.1.1.133). Catalysed by dTDP-4-dehydrorhamnose reductase: rfbD (LACSTY_001943).

## Reaction sequence 12 (genes listed for only part of it)
Step 1: UDP <=> dUDP. Reaction R02018 (nrdE, nrdF), as in step 7 of reaction sequence 4.
Step 2: dUDP <=> dUTP. Reaction R02331 (ndk), as in step 8 of reaction sequence 4.
Step 3: dUTP <=> dUMP. Reaction R02100.
Step 4: dUMP <=> dTMP. Reaction R02101 or R06613.
Step 5: dTMP <=> dTDP. ATP + dTMP <=> ADP + dTDP (R02094, EC 2.7.4.9). Catalysed by dTMP kinase: tmk (LACSTY_002146).
Step 6: dTDP <=> dTTP. ATP + dTDP <=> ADP + dTTP (R02093, EC 2.7.4.6). Catalysed by nucleoside-diphosphate kinase: ndk.

## Reaction sequence 13
Step 1: Dimethylallyl diphosphate + Isopentenyl diphosphate <=> Geranyl diphosphate. Dimethylallyl diphosphate + Isopentenyl diphosphate <=> Diphosphate + Geranyl diphosphate (R01658, EC 2.5.1.1). Catalysed by geranylgeranyl diphosphate synthase, type II: LACSTY_001593.
Step 2: Geranyl diphosphate + Isopentenyl diphosphate <=> trans,trans-Farnesyl diphosphate. Geranyl diphosphate + Isopentenyl diphosphate <=> Diphosphate + trans,trans-Farnesyl diphosphate (R02003, EC 2.5.1.10). Catalysed by geranylgeranyl diphosphate synthase, type II: LACSTY_001593.
Step 3: trans,trans-Farnesyl diphosphate + Isopentenyl diphosphate <=> Geranylgeranyl diphosphate. trans,trans-Farnesyl diphosphate + Isopentenyl diphosphate <=> Diphosphate + Geranylgeranyl diphosphate (R02061, EC 2.5.1.29). Catalysed by geranylgeranyl diphosphate synthase, type II: LACSTY_001593.

## Reaction sequence 14 (genes listed for only part of it)
Step 1: D-Glucose 1-phosphate <=> UDP-glucose. UTP + D-Glucose 1-phosphate <=> Diphosphate + UDP-glucose (R00289, EC 2.7.7.9). Catalysed by UTP--glucose-1-phosphate uridylyltransferase: galU (LACSTY_001034).
Step 2: UDP-glucose <=> Amylose. Reaction R00292.
Step 3: From the substrate of step 1: D-Glucose 1-phosphate <=> ADP-glucose. Reaction R00948.
Step 4: ADP-glucose <=> Amylose. ADP-glucose + Amylose <=> ADP + Amylose (R02421, EC 2.4.1.21). Catalysed by starch synthase: glgA (LACSTY_001931).
Step 5: Amylose <=> Starch (R02110, EC 2.4.1.18). Catalysed by 1,4-alpha-glucan branching enzyme: glgB (LACSTY_001934).

## Reaction sequence 15 (genes listed for only part of it)
Step 1: 5-(2-Hydroxyethyl)-4-methylthiazole <=> 4-Methyl-5-(2-phosphooxyethyl)thiazole. Reaction R04448.
Step 2: New starting compound: 4-Amino-5-hydroxymethyl-2-methylpyrimidine <=> 4-Amino-2-methyl-5-(phosphooxymethyl)pyrimidine. ATP + 4-Amino-5-hydroxymethyl-2-methylpyrimidine <=> ADP + 4-Amino-2-methyl-5-(phosphooxymethyl)pyrimidine (R03471, EC 2.7.1.49). Catalysed by hydroxymethylpyrimidine/phosphomethylpyrimidine kinase: thiD (LACSTY_000319), thiD (LACSTY_000596).
Step 3: 4-Amino-2-methyl-5-(phosphooxymethyl)pyrimidine <=> 4-Amino-5-hydroxymethyl-2-methylpyrimidine diphosphate. ATP + 4-Amino-2-methyl-5-(phosphooxymethyl)pyrimidine <=> ADP + 4-Amino-5-hydroxymethyl-2-methylpyrimidine diphosphate (R04509, EC 2.7.4.7). Catalysed by hydroxymethylpyrimidine/phosphomethylpyrimidine kinase: thiD.
Step 4: 4-Amino-5-hydroxymethyl-2-methylpyrimidine diphosphate + 4-Methyl-5-(2-phosphooxyethyl)thiazole <=> Thiamin monophosphate. 4-Amino-5-hydroxymethyl-2-methylpyrimidine diphosphate + 4-Methyl-5-(2-phosphooxyethyl)thiazole <=> Diphosphate + Thiamin monophosphate (R03223, EC 2.5.1.3). Catalysed by thiamine-phosphate pyrophosphorylase: thiE (LACSTY_000318).

## Reaction sequence 16 (genes listed for only part of it)
Step 1: IMP <=> N6-(1,2-Dicarboxyethyl)-AMP. Reaction R01135.
Step 2: N6-(1,2-Dicarboxyethyl)-AMP <=> AMP. N6-(1,2-Dicarboxyethyl)-AMP <=> Fumarate + AMP (R01083, EC 4.3.2.2). Catalysed by adenylosuccinate lyase: purB.
Step 3: AMP => ADP. Reaction R00127 or R00333.
Step 4: ADP <=> ATP. ATP + NDP <=> ADP + Nucleoside triphosphate (R00331, EC 2.7.4.6). Catalysed by nucleoside-diphosphate kinase: ndk.

## Reaction sequence 17 (genes listed for only part of it)
Step 1: L-Glutamate <=> L-Glutamyl 5-phosphate. ATP + L-Glutamate <=> ADP + L-Glutamyl 5-phosphate (R00239, EC 2.7.2.11). Catalysed by glutamate 5-kinase: proB (LACSTY_002274).
Step 2: L-Glutamyl 5-phosphate <=> L-Glutamate 5-semialdehyde. Reaction R03313.
Step 3: L-Glutamate 5-semialdehyde <=> (S)-1-Pyrroline-5-carboxylate. L-Glutamate 5-semialdehyde <=> (S)-1-Pyrroline-5-carboxylate + H2O (R03314). Non-enzymatic.
Step 4: (S)-1-Pyrroline-5-carboxylate <=> L-Proline. L-Proline + NADP+ <=> (S)-1-Pyrroline-5-carboxylate + NADPH + H+ (R01251, EC 1.5.1.2). Catalysed by pyrroline-5-carboxylate reductase: proC (LACSTY_001765).

## Reaction sequence 18 (genes listed for only part of it)
Step 1: GTP <=> Formamidopyrimidine nucleoside triphosphate. GTP + H2O <=> Formamidopyrimidine nucleoside triphosphate (R00428, EC 3.5.4.16). Catalysed by GTP cyclohydrolase IA: folE (LACSTY_001858).
Step 2: Formamidopyrimidine nucleoside triphosphate <=> 2,5-Diaminopyrimidine nucleoside triphosphate. Formamidopyrimidine nucleoside triphosphate + H2O <=> 2,5-Diaminopyrimidine nucleoside triphosphate + Formate (R05046, EC 3.5.4.16). Catalysed by GTP cyclohydrolase IA: folE.
Step 3: 2,5-Diaminopyrimidine nucleoside triphosphate <=> 2,5-Diamino-6-(5'-triphosphoryl-3',4'-trihydroxy-2'-oxopentyl)-amino-4-oxopyrimidine (R05048, EC 3.5.4.16). Catalysed by GTP cyclohydrolase IA: folE.
Step 4: 2,5-Diamino-6-(5'-triphosphoryl-3',4'-trihydroxy-2'-oxopentyl)-amino-4-oxopyrimidine <=> 7,8-Dihydroneopterin 3'-triphosphate. 7,8-Dihydroneopterin 3'-triphosphate + H2O <=> 2,5-Diamino-6-(5'-triphosphoryl-3',4'-trihydroxy-2'-oxopentyl)-amino-4-oxopyrimidine (R04639, EC 3.5.4.16). Catalysed by GTP cyclohydrolase IA: folE.
Step 5: 7,8-Dihydroneopterin 3'-triphosphate <=> Dihydroneopterin phosphate. Reaction R04638.
Step 6: Dihydroneopterin phosphate <=> 7,8-Dihydroneopterin. Reaction R04621.
Step 7: 7,8-Dihydroneopterin <=> 6-(Hydroxymethyl)-7,8-dihydropterin. 7,8-Dihydroneopterin <=> Glycolaldehyde + 6-(Hydroxymethyl)-7,8-dihydropterin (R03504, EC 4.1.2.25). Catalysed by 7,8-dihydroneopterin aldolase/epimerase/oxygenase: folB (LACSTY_001860).
Step 8: 6-(Hydroxymethyl)-7,8-dihydropterin <=> 6-Hydroxymethyl-7,8-dihydropterin diphosphate. ATP + 6-(Hydroxymethyl)-7,8-dihydropterin <=> AMP + 6-Hydroxymethyl-7,8-dihydropterin diphosphate (R03503, EC 2.7.6.3). Catalysed by 2-amino-4-hydroxy-6-hydroxymethyldihydropteridine diphosphokinase: folK (LACSTY_001859).
Step 9: From the product of step 7: 6-(Hydroxymethyl)-7,8-dihydropterin <=> Dihydropteroate. 6-(Hydroxymethyl)-7,8-dihydropterin + 4-Aminobenzoate <=> Dihydropteroate + H2O (R03066, EC 2.5.1.15). Catalysed by dihydropteroate synthase: folP (LACSTY_001861).

The pathway described above: Metabolic pathways - Lacticaseibacillus styriensis
KEGG pathway lsb01100
Class: Pathway map
